59561.26 (emmamglass/ProbioticsAndWomensHealth): One carbon pool by folate
Organism: Trueperella bernardiae
14 reactions and 9 genes.
The model file names no subsystems; reactions are grouped by the subsystem or pathway that their identifiers have in BiGG, VMH, KEGG or MetaCyc, so a group may be only a fragment of its pathway.
Identifiers like tpy:CQ11_06250 are KEGG genes, often of other species, which seem to stand in for this genome's matching genes.

1. 5-Formyltetrahydrofolate Cyclo-Ligase (rxn32228_c), EC 6.3.3.2
   5-Formyltetrahydrofolate + ATP -> 5-10-Methenyltetrahydrofolate + ADP + Phosphate  (cytosol)
   Genes: tpy:CQ11_06250

2. Methenyltetrahydrofolate Cyclohydrolase (rxn35246_c), EC 3.5.4.9
   10-Formyltetrahydrofolate + H+ <-> H2O + 5-10-Methenyltetrahydrofolate  (cytosol)
   Genes: tpy:CQ11_04100

3. Methylenetetrahydrofolate Dehydrogenase (Nadp+) (rxn32777_c), EC 1.5.1.5
   NADPH + 5-10-Methenyltetrahydrofolate <-> NADP + 5-10-Methylenetetrahydrofolate  (cytosol)
   Genes: tpy:CQ11_04100

4. 5-Methyltetrahydrofolate:Nad+ Oxidoreductase (rxn35346_c), EC 1.5.1.20
   NADH + H+ + 5-10-Methylenetetrahydrofolate <-> 5-Methyltetrahydrofolate + NAD  (cytosol)
   Genes: tbw:NCTC13354_01505

5. 5,10-methylenetetrahydrofolate reductase (FADH)-(NADP) (rxn31870_c), EC 1.5.1.20
   NADPH + H+ + 5-10-Methylenetetrahydrofolate <-> NADP + 5-Methyltetrahydrofolate  (cytosol)
   Genes: tbw:NCTC13354_01505

6. N2-Formyl-N1-(5-phospho-D-ribosyl)glycinamide formyltransferase (rxn35343_c), EC 2.1.2.2
   2 H+ + Tetrahydrofolate + N-Formyl-GAR <-> GAR + H2O + 5-10-Methenyltetrahydrofolate  (cytosol)
   Genes: tpy:CQ11_04430

7. RXN-6321 (rxn24149_c), EC 2.1.2.10
   H+ + 5-Formyltetrahydrofolate -> H2O + 5-10-Methenyltetrahydrofolate  (cytosol)
   Genes: hma:rrnAC2552

8. 10-Formyltetrahydrofolate:L-methionyl-tRNA N-formyltransferase (rxn30128_c), EC 2.1.2.9
   L-Methionyl-tRNA + 10-Formyltetrahydrofolate <-> N-Formylmethionyl-tRNA + H+ + Tetrahydrofolate  (cytosol)
   Genes: thep:DYI95_004580 or tpyo:X956_05755 or exm:U719_10860

9. 5,6,7,8-Tetrahydrofolate:Nadp+ Oxidoreductase (rxn12649_c), EC 1.5.1.3
   Folate + 2 NADPH + 2 H+ <-> 2 NADP + Tetrahydrofolate  (cytosol)
   Genes: tpy:CQ11_10595

10. 5,6,7,8-tetrahydrofolate:NADP+ oxidoreductase (rxn30104_c), EC 1.5.1.3
   NADP + Tetrahydrofolate <-> NADPH + H+ + Dihydrofolate  (cytosol)
   Genes: tpy:CQ11_10595

11. Dihydrofolate:NAD+ oxidoreductase (rxn01601_c), EC 1.5.1.3
   NAD + Dihydrofolate <-> NADH + H+ + Folate  (cytosol)
   Genes: tpy:CQ11_10595

12. 5,6,7,8-Tetrahydrofolate:NAD+ oxidoreductase (rxn14120_c), EC 1.5.1.3
   2 NAD + Tetrahydrofolate <-> 2 NADH + 2 H+ + Folate  (cytosol)
   Genes: tpy:CQ11_10595

13. Dihydrofolate:NADP+ oxidoreductase (rxn01602_c), EC 1.5.1.3
   NADP + Dihydrofolate <-> NADPH + H+ + Folate  (cytosol)
   Genes: tpy:CQ11_10595

14. 5,6,7,8-Tetrahydrofolate:NAD+ oxidoreductase (rxn32434_c), EC 1.5.1.3
   NADH + H+ + Dihydrofolate <-> NAD + Tetrahydrofolate  (cytosol)
   Genes: tpy:CQ11_10595

Genes: tpy:CQ11_06250, tpy:CQ11_04100, hma:rrnAC2552, tpy:CQ11_10595, tpy:CQ11_04430, thep:DYI95_004580, tpyo:X956_05755, exm:U719_10860, tbw:NCTC13354_01505